Glutamate metabolism in Lactobacillus vaginalis ATCC 49540
Subsystem of AGORA 1.03 Lactobacillus vaginalis ATCC 49540, a genome-scale metabolic model of Lactobacillus vaginalis ATCC 49540. It holds 3 reactions and 3 genes.

- D-Glutamate <-> L-glutamate(1-) in the cytosol. glutamate racemase (EC 5.1.1.3), encoded by 525366.3.peg.1509.
- ATP + L-glutamate(1-) + Ammonium -> ADP + L-glutamine + proton + hydrogenphosphate in the cytosol. Glutamine Synthetase (EC 6.3.1.2), encoded by 525366.3.peg.1189.
- L-glutamine + Water -> L-glutamate(1-) + Ammonium in the cytosol. glutaminase (EC 1.4.1.13, 1.4.7.1, 3.5.1.2), encoded by 525366.3.peg.250.

Genes: 525366.3.peg.1189, 525366.3.peg.250, 525366.3.peg.1509